Thiamine metabolism in Buchnera aphidicola str. Ua (Uroleucon ambrosiae)
Subsystem of Path2Models BMID000000140627, a genome-scale metabolic model of Buchnera aphidicola str. Ua (Uroleucon ambrosiae). It holds 3 reactions and 4 genes.
The model assigns no subsystems; reactions are grouped by the KEGG pathway of their KEGG reaction, so a group may be only a fragment of its pathway. Arrows are two-way because the pipeline did not curate directions.

reaction | equation | compartment | EC | gene rule | PMID
MNXR48815_i: L-cysteine:[ThiI] sulfurtransferase | L-cysteine zwitterion + [Enzyme]-cysteine <=> L-alanine zwitterion + [Enzyme]-S-sulfanylcysteine | intracellular | 2.8.1.7 | BUAMB_574 | -
MNXR1819_i: 1-Deoxy-D-xylulose-5-phosphate pyruvate-lyase (carboxylating) | H(+) + pyruvate + D-glyceraldehyde 3-phosphate <=> CO(2) + 1-deoxy-D-xylulose 5-phosphate(2-) | intracellular | 2.2.1.7 | BUAMB_438 or MetaCyc_BU464_MONOMER | -
MNXR55959_i: ATP:thiamin-phosphate phosphotransferase | ATP + thiamine(1+) monophosphate(2-) <=> ADP + Thiamine diphosphate | intracellular | 2.7.4.16 | MetaCyc_BU460_MONOMER | -

Genes: BUAMB_574, BUAMB_438, MetaCyc_BU464_MONOMER, MetaCyc_BU460_MONOMER